Alanine and aspartate metabolism in Salmonella enterica subsp enterica serovar Typhi str Ty21a
Subsystem of AGORA2 Salmonella enterica subsp enterica serovar Typhi str Ty21a, a genome-scale metabolic model of Salmonella enterica subsp enterica serovar Typhi str Ty21a, version 2.01. It holds 12 reactions and 24 genes.

1. Alanine Racemase, EC 5.1.1.1
   L-alanine <=> D-alanine  (cytosol)
   Genes: 527001.3.1163.peg or 527001.3.4447.peg

2. D-alanine--D-alanine ligase (EC 6.3.2.4)
   2 D-alanine + ATP => ADP + D-Alanyl-D-alanine + H+ + phosphate  (cytosol)

3. D-Amino acid dehydrogenase, EC 1.4.99.1
   D-alanine + FAD + H2O => FADH2 + Ammonium + Pyruvate  (cytosol)
   Genes: TY21A_RS05505 or WP_001266934.1

4. N-Acetyl-L-Aspartate Amidohydrolase, EC 3.5.1.15
   N-acetyl-L-aspartate(2-) + H2O => Acetate + L-aspartate  (cytosol)
   Genes: TY21A_RS06015

5. Argininosuccinate Synthase, EC 6.3.4.5
   L-aspartate + ATP + L-citrulline => AMP + N(omega)-(L-Arginino)succinate + H+ + Diphosphate  (cytosol)
   Genes: 527001.3.3429_23.peg

6. Argininosuccinate Lyase, EC 4.3.2.1
   N(omega)-(L-Arginino)succinate <=> L-arginine + Fumarate  (cytosol)
   Genes: 527001.3.1816_25.peg or 527001.3.3720_26.peg

7. Asparagine Synthase (Glutamine-Hydrolysing), EC 6.3.5.4
   L-aspartate + ATP + L-glutamine + H2O => AMP + L-asparagine + L-glutamate + H+ + Diphosphate  (cytosol)
   Genes: 527001.3.2353_11.peg

8. L Aspartate ammonia ligase ADP forming
   L-aspartate + ATP + Ammonium <=> ADP + L-asparagine + H+ + phosphate  (cytosol)
   Genes: WP_000442833.1 or TY21A_RS15555

9. L-Asparagine Amidohydrolase / Cyanoamino Acid Metabolism / Nitrogen Metabolism Ec:3.5.1.1 Ec:3.5.1.38
   L-asparagine + H2O => L-aspartate + Ammonium  (cytosol)
   Genes: 527001.3.1272_16.peg or 527001.3.3222_15.peg or 527001.3.4193_15.peg or 527001.3.4194_15.peg

10. asparagine synthetase, EC 6.3.1.1
   L-aspartate + ATP + Ammonium => AMP + L-asparagine + H+ + Diphosphate  (cytosol)
   Genes: 527001.3.3877.peg or 527001.3.3878.peg

11. L-aspartase, EC 4.3.1.1
   L-aspartate => Fumarate + Ammonium  (cytosol)
   Genes: TY21A_RS22315 or WP_000069440.1

12. Aspartate Transaminase, EC 2.6.1.1
   2-Oxoglutarate + L-aspartate <=> L-glutamate + Oxaloacetate  (cytosol)
   Genes: 527001.3.1583.peg or 527001.3.2076.peg or 527001.3.2881.peg or 527001.3.2882.peg or 527001.3.3732.peg

Genes: 527001.3.1163.peg, 527001.3.4447.peg, 527001.3.1816_25.peg, 527001.3.3720_26.peg, 527001.3.3429_23.peg, 527001.3.2353_11.peg, 527001.3.3877.peg, 527001.3.3878.peg, WP_000442833.1, TY21A_RS15555, TY21A_RS22315, WP_000069440.1, 527001.3.1583.peg, 527001.3.2076.peg, 527001.3.2881.peg, 527001.3.2882.peg, 527001.3.3732.peg, TY21A_RS05505, WP_001266934.1, TY21A_RS06015, 527001.3.1272_16.peg, 527001.3.3222_15.peg, 527001.3.4193_15.peg, 527001.3.4194_15.peg